One subsystem of 43771.9 (emmamglass/PATHGENN), a genome-scale metabolic model of Corynebacterium urealyticum: 26 reactions and 28 genes.
The model file names no subsystems; reactions are grouped by the subsystem or pathway that their identifiers have in BiGG, VMH, KEGG or MetaCyc, so a group may be only a fragment of its pathway.
Gene identifiers with a prefix, such as cur:cu0992, appear to be sequence matches in KEGG and can belong to other species.

1. 3-PGK, EC 2.7.2.3
   3-Phosphoglycerate + ATP <-> 1,3-Bisphospho-D-glycerate + ADP  (cytosol)
   Genes: cur:cu0992

2. 3-phosphoglyceraldehyde dehydrogenase, EC 1.2.1.12, 1.2.1.59
   NAD + Phosphate + Glyceraldehyde3-phosphate <-> NADH + H+ + 1,3-Bisphospho-D-glycerate  (cytosol)
   Genes: cur:cu0991 or cur:cu0577

3. Enzyme N6-(Dihydrolipoyl)Lysine:Nad+ Oxidoreductase; Dihydrolipoyl Dehydrogenase, EC 1.8.1.4
   Dihydrolipoamide-E + NAD <-> Enzyme N6-(lipoyl)lysine + NADH + H+  (cytosol)
   Genes: mac:MA_1652 or kos:KORDIASMS9_03088 or cur:cu1841

4. Glucokinase, EC 2.7.1.1, 2.7.1.2
   beta-D-Glucose + ATP <-> beta-D-Glucose 6-phosphate + ADP + H+  (cytosol)
   Genes: cur:cu1228

5. Glucose-6-Phosphate Isomerase, EC 5.1.3.15, 5.3.1.9
   D-glucose-6-phosphate <-> beta-D-Glucose 6-phosphate  (cytosol)
   Genes: splb:SFPGR_17730 or cur:cu1511

6. Glucose-6-Phosphate Isomerase, EC 5.3.1.9
   beta-D-Glucose 6-phosphate <-> D-fructose-6-phosphate  (cytosol)
   Genes: cur:cu1511

7. Itp:Oxaloacetate Carboxy-Lyase (Adding Itp; Phosphoenolpyruvate-Forming), EC 4.1.1.32
   Oxaloacetate + ITP -> Phosphoenolpyruvate + CO2 + IDP  (cytosol)
   Genes: cur:cu0173

8. Gtp:Oxaloacetate Carboxy-Lyase (Adding Gtp;Phosphoenolpyruvate-Forming), EC 4.1.1.32
   Oxaloacetate + GTP <-> CO2 + GDP + Phosphoenolpyruvate  (cytosol)
   Genes: cur:cu0173

9. ATP:pyruvate 2-O-phosphotransferase, EC 2.7.1.40
   ADP + Phosphoenolpyruvate + H+ <-> ATP + Pyruvate  (cytosol)
   Genes: cur:cu1161

10. pyruvate dehydrogenase E1 component alpha subunit, EC 1.2.4.1, 2.2.1.6, 4.1.1.1
   Pyruvate + TPP + H+ -> CO2 + 2-Hydroxyethyl-ThPP  (cytosol)
   Genes: cur:cu0754 or cur:cu1304 or cur:cu0753

11. 2-(alpha-Hydroxyethyl)thiamine diphosphate:lipoamide, EC 1.2.4.1
   Lipoamide + 2-Hydroxyethyl-ThPP <-> TPP + S-Acetyldihydrolipoamide  (cytosol)
   Genes: cur:cu1304

12. 14-3-2-protein, EC 4.2.1.11
   2-Phospho-D-glycerate <-> H2O + Phosphoenolpyruvate  (cytosol)
   Genes: cur:cu0589

13. Protein-N(pai)-phosphohistidine:sugar N(pai)-phosphotransferase, EC 2.7.1.69
   Salicin + Protein N-pros-phosphohistidine <-> Salicin-6P + Protein histidine  (cytosol)
   Genes: cur:cu1801

14. Protein-N(pai)-phosphohistidine:sugar N(pai)-phosphotransferase, EC 2.7.1.69
   Protein N-pros-phosphohistidine + ALPHA-D-GLUCOSE <-> Protein histidine + 6-O-phosphonato-alpha-D-glucopyranose  (cytosol)
   Genes: cur:cu1801

15. Protein-N(pai)-phosphohistidine:sugar N(pai)-phosphotransferase, EC 2.7.1.69
   Ursin + Protein N-pros-phosphohistidine <-> Arbutin-6P + Protein histidine  (cytosol)
   Genes: cur:cu1801

16. ATP:alpha-D-glucose 6-phosphotransferase, EC 2.7.1.1, 2.7.1.2
   ATP + ALPHA-D-GLUCOSE <-> 6-O-phosphonato-alpha-D-glucopyranose + ADP + H+  (cytosol)
   Genes: cur:cu1228

17. RXN-6182, EC 5.3.1.9
   6-O-phosphonato-alpha-D-glucopyranose <-> 6-O-phosphonato-beta-D-fructofuranose  (cytosol)
   Genes: cur:cu1511

18. 6-phosphofructokinase, EC 2.7.1.11
   ATP + 6-O-phosphonato-beta-D-fructofuranose <-> ADP + H+ + 1,6-di-O-phosphonato-beta-D-fructofuranose  (cytosol)
   Genes: cur:cu0738

19. 1,6-Diphosphofructose aldolase, EC 4.1.2.13
   1,6-di-O-phosphonato-beta-D-fructofuranose <-> Glycerone-phosphate + Glyceraldehyde3-phosphate  (cytosol)
   Genes: cur:cu1785

20. Triosephosphate Isomerase, EC 5.3.1.1
   Glyceraldehyde3-phosphate <-> Glycerone-phosphate  (cytosol)
   Genes: cur:cu0993 or pdl:Pyrde_0049

21. D-fructose 1,6-diphosphatase, EC 3.1.3.11
   H2O + 1,6-di-O-phosphonato-beta-D-fructofuranose <-> Phosphate + 6-O-phosphonato-beta-D-fructofuranose  (cytosol)
   Genes: cur:cu0614

22. ALCOHOL-DEHYDROG-RXN, EC 1.1.1.1, 1.1.1.71
   Ethanol + NAD <-> NADH + H+ + Acetaldehyde  (cytosol)
   Genes: cur:cu1829 or mes:Meso_1317

23. Aldehyde Dehydrogenase, Putative / Antiquitin, Putative, EC 1.2.1.3, 1.2.1.4, 1.2.1.5
   Acetaldehyde + H2O + NADP <-> Acetate + NADPH + 2 H+  (cytosol)
   Genes: cur:cu1813

24. 2-Phospho-D-glycerate 2,3-phosphomutase, EC 5.4.2.1, 5.4.2.11, 5.4.2.12
   3-Phosphoglycerate <-> 2-Phospho-D-glycerate  (cytosol)
   Genes: vff:VITFI_CDS0063 or cur:cu0215

25. Alpha-D-Glucose-1-Phosphate Phosphohydrolase, EC 3.1.3.10
   H2O + Glucose-1-phosphate -> Phosphate + ALPHA-D-GLUCOSE  (cytosol)
   Genes: sro:Sros_1436

26. Phosphoglucomutase, EC 5.4.2.2, 5.4.2.5
   Glucose-1-phosphate <-> D-glucose-6-phosphate  (cytosol)
   Genes: salx:SALLE_v1c03860

Subsystem: Glycolysis / Gluconeogenesis